Propanoate metabolism in Nocardia cyriacigeorgica (strain GUH-2)
Subsystem of Path2Models BMID000000141036, a genome-scale metabolic model of Nocardia cyriacigeorgica (strain GUH-2). It holds 21 reactions and 44 genes.
The model assigns no subsystems; reactions are grouped by the KEGG pathway of their KEGG reaction, so a group may be only a fragment of its pathway. Arrows are two-way because the pipeline did not curate directions.

1. Acetyl-CoA:acetyl-CoA C-acetyltransferase, EC 2.3.1.16, 2.3.1.9
   CoA + acetoacetyl-CoA(4-) ⇌ 2 acetyl-CoA(4-)  (intracellular)
   Genes: NOCYR_0265 or NOCYR_0518 or NOCYR_0530 or NOCYR_0534 or NOCYR_1155 or NOCYR_2040 or NOCYR_2319 or NOCYR_2472 or NOCYR_4627 or NOCYR_5323

2. Acetyl-CoA:carbon-dioxide ligase (ADP-forming), EC 6.4.1.2
   H(+) + malonyl-CoA(5-) + ADP + phosphate ⇌ acetyl-CoA(4-) + ATP + bicarbonate  (intracellular)
   Genes: NOCYR_0686 or NOCYR_1052 or NOCYR_4821

3. Propanoyl-CoA:carbon-dioxide ligase (ADP-forming), EC 6.4.1.3
   H(+) + (S)-methylmalonyl-CoA(5-) + ADP + phosphate ⇌ ATP + bicarbonate + propionyl-CoA(4-)  (intracellular)
   Genes: NOCYR_1057 or NOCYR_5174

4. (S)-Methylmalonate semialdehyde:NAD+ oxidoreductase (CoA-propanoylating), EC 1.2.1.27
   CoA + NAD(+) + (S)-methylmalonate semialdehyde ⇌ NADH(2-) + CO(2) + propionyl-CoA(4-)  (intracellular)
   Genes: NOCYR_1107 or NOCYR_1310

5. 3-Oxopropanoate:NAD+ oxidoreductase (decarboxylating, CoA-acetylating), EC 1.2.1.-, 1.2.1.18, 1.2.1.27
   CoA + 3-oxopropanoate + NAD(+) ⇌ NADH(2-) + CO(2) + acetyl-CoA(4-)  (intracellular)
   Genes: NOCYR_1107 or NOCYR_1310

6. 3-Oxopropanoate:NADP+ oxidoreductase (decarboxylating, CoA-acetylating), EC 1.2.1.-, 1.2.1.18
   CO(2) + acetyl-CoA(4-) + NADPH ⇌ CoA + 3-oxopropanoate + NADP(+)  (intracellular)
   Genes: NOCYR_1107 or NOCYR_1310

7. beta-alanine:2-oxoglutarate aminotransferase, EC 2.6.1.19, 2.6.1.55
   3-oxopropanoate + L-glutamate ⇌ beta-alanine zwitterion + 2-oxoglutarate  (intracellular)
   Genes: NOCYR_3763

8. L-Alanine:3-oxopropanoate aminotransferase, EC 2.6.1.18
   3-oxopropanoate + L-alanine zwitterion ⇌ beta-alanine zwitterion + pyruvate  (intracellular)
   Genes: NOCYR_3763

9. (2S,3R)-3-hydroxybutane-1,2,3-tricarboxylate pyruvate-lyase (succinate-forming), EC 4.1.3.30
   pyruvate + succinate(2-) ⇌ (2S,3R)-3-hydroxybutane-1,2,3-tricarboxylate  (intracellular)
   Genes: NOCYR_3910

10. 3-oxopropanoate:NADP+ oxidoreductase (CoA-malonylating), EC 1.2.1.-, 1.2.1.18, 1.2.1.75
   H(+) + malonyl-CoA(5-) + NADPH ⇌ CoA + 3-oxopropanoate + NADP(+)  (intracellular)
   Genes: NOCYR_1107 or NOCYR_1310

11. 3-Oxopropanoate:NAD+ oxidoreductase (decarboxylating, CoA-acetylating), EC 1.2.1.18
   H(+) + NADH(2-) + (R)-methylmalonyl-CoA(5-) ⇌ CoA + NAD(+) + (S)-methylmalonate semialdehyde  (intracellular)
   Genes: NOCYR_1107 or NOCYR_1310

12. propanoyl-CoA:phosphate propanoyltransferase, EC 2.3.1.8, 2.3.1.n10
   CoA + propanoyl phosphate ⇌ propionyl-CoA(4-) + phosphate  (intracellular)
   Genes: NOCYR_5191

13. Propionyladenylate:CoA propionyltransferase, EC 6.2.1.1, 6.2.1.17
   H(+) + AMP + propionyl-CoA(4-) ⇌ CoA + propanoyl-AMP(1-)  (intracellular)
   Genes: NOCYR_0681 or NOCYR_0331 or NOCYR_1904 or NOCYR_3866

14. ATP:propanoate adenylyltransferase, EC 2.8.3.1, 6.2.1.1, 6.2.1.17
   H(+) + ATP + propionate ⇌ diphosphate(3-) + propanoyl-AMP(1-)  (intracellular)
   Genes: NOCYR_0681 or NOCYR_0331 or NOCYR_1904 or NOCYR_3866

15. 3-Hydroxypropionyl-CoA hydro-lyase, EC 4.2.1.116, 4.2.1.17
   H2O + acryloyl-CoA(4-) ⇌ 3-hydroxypropanoyl-CoA(4-)  (intracellular)
   Genes: NOCYR_0266 or NOCYR_0392 or NOCYR_0512 or NOCYR_0523 or NOCYR_0541 or NOCYR_0691 or NOCYR_1109 or NOCYR_1111 or NOCYR_2331 or NOCYR_3004 or NOCYR_4053 or NOCYR_5172 or NOCYR_5306

16. 2-Hydroxybutane-1,2,3-tricarboxylate hydro-lyase, EC 4.2.1.79
   (2R,3S)-2-methylcitrate ⇌ (Z)-but-2-ene-1,2,3-tricarboxylate + H2O  (intracellular)
   Genes: NOCYR_3911

17. ATP:propanoate phosphotransferase, EC 2.7.2.1, 2.7.2.15
   ATP + propionate ⇌ propanoyl phosphate + ADP  (intracellular)
   Genes: NOCYR_5190

18. Succinate:CoA ligase (ADP-forming), EC 6.2.1.4, 6.2.1.5
   ADP + phosphate + succinyl-CoA(5-) ⇌ CoA + succinate(2-) + ATP  (intracellular)
   Genes: NOCYR_4760 or NOCYR_4761

19. Succinate:CoA ligase (GDP-forming), EC 6.2.1.4
   H(+) + CoA + succinate(2-) + GTP ⇌ GDP(2-) + phosphate + succinyl-CoA(5-)  (intracellular)
   Genes: NOCYR_4760 or NOCYR_4761

20. (R)-Methylmalonyl-CoA CoA-carbonylmutase, EC 5.4.99.2
   succinyl-CoA(5-) ⇌ (R)-methylmalonyl-CoA(5-)  (intracellular)
   Genes: NOCYR_2640 or NOCYR_2641

21. Methylmalonyl-CoA epimerase, EC 5.1.99.1
   (R)-methylmalonyl-CoA(5-) ⇌ (S)-methylmalonyl-CoA(5-)  (intracellular)
   Genes: NOCYR_1154

Genes: NOCYR_4760, NOCYR_4761, NOCYR_0265, NOCYR_0518, NOCYR_0530, NOCYR_0534, NOCYR_1155, NOCYR_2040, NOCYR_2319, NOCYR_2472, NOCYR_4627, NOCYR_5323, NOCYR_0686, NOCYR_1052, NOCYR_4821, NOCYR_2640, NOCYR_2641, NOCYR_1154, NOCYR_1057, NOCYR_5174, NOCYR_1107, NOCYR_1310, NOCYR_0266, NOCYR_0392, NOCYR_0512, NOCYR_0523, NOCYR_0541, NOCYR_0691, NOCYR_1109, NOCYR_1111, NOCYR_2331, NOCYR_3004, NOCYR_4053, NOCYR_5172, NOCYR_5306, NOCYR_3763, NOCYR_5191, NOCYR_3911, NOCYR_0681, NOCYR_0331, NOCYR_1904, NOCYR_3866, NOCYR_5190, NOCYR_3910